Histidine metabolism in Achromobacter xylosoxidans
Subsystem of Achromobacter xylosoxidans GCA_000165835.1 (cristalzucsd/Achromobacter_xylosoxidans), a genome-scale metabolic model of Achromobacter xylosoxidans. It holds 14 reactions and 18 genes.
The model file names no subsystems; reactions are grouped by the subsystem or pathway that their identifiers have in BiGG, VMH, KEGG or MetaCyc, so a group may be only a fragment of its pathway.

1. Phosphoribosylpyrophosphate synthetase, EC 2.7.6.1
   Alpha-D-Ribose 5-phosphate + ATP <=> H+ + 5-Phospho-alpha-D-ribose 1-diphosphate + AMP  (cytoplasm)
   Genes: G_ADP18887__46__1

2. ATP phosphoribosyltransferase, EC 2.4.2.17
   ATP + 5-Phospho-alpha-D-ribose 1-diphosphate => 1-(5-Phosphoribosyl)-ATP + Diphosphate  (cytoplasm)
   Genes: G_ADP13551__46__1 and G_ADP15507__46__1

3. Phosphoribosyl-ATP pyrophosphatase, EC 3.6.1.31
   1-(5-Phosphoribosyl)-ATP + H2O => 1-(5-Phosphoribosyl)-AMP + H+ + Diphosphate  (cytoplasm)
   Genes: G_ADP13543__46__1

4. Phosphoribosyl-AMP cyclohydrolase, EC 3.5.4.19
   1-(5-Phosphoribosyl)-AMP + H2O => 1-(5-Phosphoribosyl)-5-[(5-phosphoribosylamino)methylideneamino]imidazole-4-carboxamide  (cytoplasm)
   Genes: G_ADP13544__46__1

5. 1-(5-phosphoribosyl)-5-[(5-phosphoribosylamino)methylideneamino)imidazole-4-carboxamide isomerase, EC 5.3.1.16
   1-(5-Phosphoribosyl)-5-[(5-phosphoribosylamino)methylideneamino]imidazole-4-carboxamide <=> 5-[(5-phospho-1-deoxyribulos-1-ylamino)methylideneamino]-1-(5-phosphoribosyl)imidazole-4-carboxamide  (cytoplasm)
   Genes: G_ADP13546__46__1

6. Imidazole-glycerol-3-phosphate synthase, EC 4.1.3.-, 2.4.2.-
   L-Glutamine + 5-[(5-phospho-1-deoxyribulos-1-ylamino)methylideneamino]-1-(5-phosphoribosyl)imidazole-4-carboxamide => H+ + 5-Amino-1-(5-Phospho-D-ribosyl)imidazole-4-carboxamide + D-erythro-1-(Imidazol-4-yl)glycerol 3-phosphate + L-Glutamate  (cytoplasm)
   Genes: G_ADP13547__46__1 and G_ADP13545__46__1

7. Imidazoleglycerol-phosphate dehydratase, EC 4.2.1.19
   D-erythro-1-(Imidazol-4-yl)glycerol 3-phosphate => 3-(Imidazol-4-yl)-2-oxopropyl phosphate + H2O  (cytoplasm)
   Genes: G_ADP13548__46__1

8. Histidinol-phosphate transaminase, EC 2.6.1.9
   L-Glutamate + 3-(Imidazol-4-yl)-2-oxopropyl phosphate => 2-Oxoglutarate + L-Histidinol phosphate  (cytoplasm)
   Genes: G_ADP13549__46__1 or G_ADP15502__46__1

9. Histidinol-phosphatase, EC 3.1.3.15
   L-Histidinol phosphate + H2O => Phosphate + L-Histidinol  (cytoplasm)
   Genes: G_ADP14228__46__1 or G_ADP19774__46__1

10. Histidinol dehydrogenase, EC 1.1.1.23
   2 NAD+ + H2O + L-Histidinol => 3 H+ + L-Histidine + 2 NADH  (cytoplasm)
   Genes: G_ADP13550__46__1

11. Histidase r, EC 4.3.1.3
   L-Histidine => Ammonium + Urocanate  (cytoplasm)
   Genes: G_ADP13646__46__1

12. Urocanase, EC 4.2.1.49
   H2O + Urocanate => 4-Imidazolone-5-propanoate  (cytoplasm)
   Genes: G_ADP13644__46__1

13. 4 Imidazolone 5 propanoate propionase
   H2O + 4-Imidazolone-5-propanoate => N-Formimino-L-glutamate  (cytoplasm)
   Genes: G_ADP13647__46__1

14. N Formimino L glutamate formiminohydrolase
   H2O + N-Formimino-L-glutamate => L-Glutamate + Formamide  (cytoplasm)
   Genes: G_ADP16176__46__1